Nitrogen metabolism in Bacillus cereus F
Subsystem of AGORA2 Bacillus cereus F, a genome-scale metabolic model of Bacillus cereus F, version 2.01. It holds 5 reactions and 5 genes.

1. Ferredoxin--nitrite reductase (EC 1.7.7.1) (FDOXR)
   6 Oxidized ferredoxin + 4 H2O + 2 Ammonium <=> 6 Reduced ferredoxin + 4 H+ + 2 Nitrite  (cytosol)
   Genes: WP_000119632.1

2. NADH:hydroxylamine oxidoreductase (HAMNOR)
   H2O + NAD+ + Ammonium <=> 2 H+ + Hydroxylamine + NADH  (cytosol)
   Genes: WP_016718121.1 or MW1_RS16605

3. nitric oxide dioxygenase (NODOx), EC 1.14.12.17
   NADH + 2 Nitric oxide + 2 O2 => H+ + NAD+ + 2 Nitrate  (cytosol)
   Genes: MW1_RS07575

4. nitrate reductase NADPH (NTRARy), EC 1.7.1.3
   H+ + NADPH + Nitrate => H2O + NADP+ + Nitrite  (cytosol)
   Genes: MW1_RS27420

5. nitric oxide dioxygenase (NODOy), EC 1.14.12.17
   NADPH + 2 Nitric oxide + 2 O2 => H+ + NADP+ + 2 Nitrate  (cytosol)
   Genes: MW1_RS07575